Cardiolipin Biosynthesis CL(16:0/16:1(11Z)/18:1(9Z)/18:1(9Z)) (PW012508)

Organism: Saccharomyces cerevisiae S288C
Source: YMDB

Proteins
Probable 1-acyl-sn-glycerol-3-phosphate acyltransferase (SLC1, YDL052C, P33333); Glycerol-3-phosphate O-acyltransferase 1 (GPT1, YBL011W, P32784); Glycerol-3-phosphate O-acyltransferase 2 (GPT2, YKR067W, P36148); Lysophospholipid acyltransferase (ALE1, YOR175C, Q08548); CDP-diacylglycerol--glycerol-3-phosphate 3-phosphatidyltransferase (PGS1, YCL004W, P25578); Phosphatidate cytidylyltransferase (CDS1, YBR029C, P38221); Cardiolipin synthase (CRD1, YDL142C, Q07560); Lipase 5 (TGL5, YOR081C, Q12043); Lipase 4 (TGL4, YKR089C, P36165); Phosphatidylglycerophosphatase GEP4, mitochondrial (GEP4, YHR100C, P38812); Taz1p (N1NWI7); Cld1p (N1P9W4); Mitochondrial distribution and morphology protein 35 (MDM35, YKL053C-A, O60200); Mitochondrial distribution and morphology protein 10 (MDM10, YAL010C, P18409); Maintenance of mitochondrial morphology protein 1 (MMM1, YLL006W, P41800); Mitochondrial distribution and morphology protein 34 (MDM34, YGL219C, P53083); Phosphatidate cytidylyltransferase, mitochondrial (TAM41, YGR046W, P53230); Protein UPS1, mitochondrial (UPS1, YLR193C, Q05776); Lysophosphatidic acid:oleoyl-CoA acyltransferase 1 (LOA1, YPR139C, Q06508); Mitochondrial distribution and morphology protein 12 (MDM12, YOL009C, Q92328)

Metabolites
Coenzyme A; Glycerol 3-phosphate; Pyrophosphate; LPA(16:0/0:0); Cytidine triphosphate; Palmityl-CoA; Dihydroxyacetone phosphate; Cytidine monophosphate; NADPH; NADP; hexadec-2-enoyl-CoA; palmitoyl-CoA; hydron; water; phosphate; PA(16:0/16:1(9Z)); CL(16:0/16:1(11Z)/18:1(9Z)/18:1(9Z)); 1-MLCL(0:0/16:0/16:0/16:0); 2-MLCL(16:0/16:0/16:0/0:0); CDP-DG(16:0/16:1(11Z)); CDP-DG(18:1(9Z)/18:1(9Z)); PA(16:0/16:1(11Z)); PGP(16:0/16:1(11Z)); PG(16:0/16:1(11Z)); Glycerone phosphate

Reactions of these enzymes among the pathway's metabolites
1. PA(16:0/16:1(11Z)) + Hydrogen Ion + Cytidine triphosphate => Pyrophosphate + CDP-DG(16:0/16:1(11Z)); enzyme: Phosphatidate cytidylyltransferase (CDS1), Phosphatidate cytidylyltransferase, mitochondrial (TAM41)
2. CDP-DG(16:0/16:1(11Z)) + Glycerol 3-phosphate => PGP(16:0/16:1(11Z)) + Hydrogen Ion + Cytidine monophosphate; enzyme: CDP-diacylglycerol--glycerol-3-phosphate 3-phosphatidyltransferase (PGS1)
3. PGP(16:0/16:1(11Z)) + Water => Phosphate + PG(16:0/16:1(11Z)); enzyme: Phosphatidylglycerophosphatase GEP4, mitochondrial (GEP4)
4. PG(16:0/16:1(11Z)) + CDP-DG(18:1(9Z)/18:1(9Z)) => Cytidine monophosphate + Hydrogen Ion + CL(16:0/16:1(11Z)/18:1(9Z)/18:1(9Z)); enzyme: Cardiolipin synthase (CRD1)
5. CL(16:0/16:1(11Z)/18:1(9Z)/18:1(9Z)) => 1-MLCL(0:0/16:0/16:0/16:0); enzyme: Cld1p (N1P9W4)
6. 2-MLCL(16:0/16:0/16:0/0:0) => CL(16:0/16:1(11Z)/18:1(9Z)/18:1(9Z)); enzyme: Taz1p (N1NWI7)